Citrate cycle (TCA cycle) in an organism or community that the file does not name
Subsystem of gapfilled_cpd00002_c0 (C-CoMP-STC/GEM-mit1002), a genome-scale metabolic model of an organism or community that the file does not name. It holds 12 reactions and 12 genes.
The model file names no subsystems; reactions are grouped by the subsystem or pathway that their identifiers have in BiGG, VMH, KEGG or MetaCyc, so a group may be only a fragment of its pathway.

1. (S)-malate:NAD+ oxidoreductase (rxn00248_c0), EC 1.1.1.299, 1.1.1.37
   NAD + L-Malate <-> NADH + Oxaloacetate + H+  (cytosol)
   Genes: 3380

2. acetyl-CoA:oxaloacetate C-acetyltransferase (thioester-hydrolysing) (rxn00256_c0), EC 2.3.3.1, 2.3.3.16, 2.3.3.3
   H2O + Acetyl-CoA + Oxaloacetate -> CoA + H+ + Citrate  (cytosol)
   Genes: 1864

3. citrate hydro-lyase (cis-aconitate-forming) (rxn00974_c0), EC 4.2.1.3, 4.2.1.4
   Citrate <-> H2O + cis-Aconitate  (cytosol)
   Genes: 747 or 754 or 362

4. isocitrate hydro-lyase (cis-aconitate-forming) (rxn01388_c0), EC 4.2.1.3
   Isocitrate <-> H2O + cis-Aconitate  (cytosol)
   Genes: 747 or 754 or 362

5. Succinate:CoA ligase (ADP-forming) (rxn00285_c0), EC 6.2.1.5
   ATP + CoA + Succinate -> ADP + Phosphate + Succinyl-CoA  (cytosol)
   Genes: 1872 and 1871

6. succinyl-CoA:enzyme N6-(dihydrolipoyl)lysine S-succinyltransferase (rxn01872_c0), EC 2.3.1.61
   Succinyl-CoA + Dihydrolipoamide <-> CoA + S-Succinyldihydrolipoamide  (cytosol)
   Genes: 1870

7. 3-Carboxy-1-hydroxypropyl-ThPP:lipoamde (rxn02376_c0), EC 1.2.4.2
   Lipoamide + 3-Carboxy-1-hydroxypropyl-ThPP <-> TPP + S-Succinyldihydrolipoamide  (cytosol)
   Genes: 1869

8. 2-Oxoglutarate:Thiamin diphosphate 2-oxidoreductase(decarboxylating (rxn00441_c0), EC 1.2.4.2
   2-Oxoglutarate + TPP + H+ -> CO2 + 3-Carboxy-1-hydroxypropyl-ThPP  (cytosol)
   Genes: 1869

9. (S)-malate hydro-lyase (fumarate-forming) (rxn00799_c0), EC 4.2.1.2
   L-Malate <-> H2O + Fumarate  (cytosol)
   Genes: 1930 or 3061

10. Isocitrate:NADP+ oxidoreductase (decarboxylating) (rxn01387_c0), EC 1.1.1.42
   NADP + Isocitrate <-> NADPH + H+ + Oxalosuccinate  (cytosol)
   Genes: 1754

11. oxalosuccinate carboxy-lyase (2-oxoglutarate-forming) (rxn00199_c0), EC 1.1.1.42, 4.1.1.-
   H+ + Oxalosuccinate -> CO2 + 2-Oxoglutarate  (cytosol)
   Genes: 1754

12. Isocitrate:NAD+ oxidoreductase (decarboxylating) (rxn00505_c0), EC 1.1.1.286, 1.1.1.41
   NAD + Isocitrate -> NADH + CO2 + 2-Oxoglutarate  (cytosol)